Amino acids and related molecules in an organism or community that the file does not name
Subsystem of GCF_902652195.1 (pascalaldo/bigg_models_data), a genome-scale metabolic model of an organism or community that the file does not name. It holds 7 reactions and 7 genes.
The model file names no subsystems; reactions are grouped by the subsystem or pathway that their identifiers have in BiGG, VMH, KEGG or MetaCyc, so a group may be only a fragment of its pathway.

- D-Alanyl-D-alanine + H2O → 2 D-Alanine in the extracellular space. D alanyl aminopeptidase (EC 3.4.13.22), encoded by CLOINNGCF_902652195_10650.
- L-Glutamine + 5-[(5-phospho-1-deoxyribulos-1-ylamino)methylideneamino]-1-(5-phosphoribosyl)imidazole-4-carboxamide → 5-Amino-1-(5-Phospho-D-ribosyl)imidazole-4-carboxamide + D-erythro-1-(Imidazol-4-yl)glycerol 3-phosphate + L-Glutamate + H+ in the cytosol. Imidazole glycerol 3 phosphate synthase (EC 2.4.2.-, 4.1.3.-), encoded by CLOINNGCF_902652195_03185.
- D-erythro-1-(Imidazol-4-yl)glycerol 3-phosphate → H2O + 3-(Imidazol-4-yl)-2-oxopropyl phosphate in the cytosol. Imidazoleglycerol phosphate dehydratase (EC 4.2.1.19), encoded by CLOINNGCF_902652195_03170.
- L-Glutamate + 3-(Imidazol-4-yl)-2-oxopropyl phosphate ⇌ 2-Oxoglutarate + L-Histidinol phosphate in the cytosol. Histidinol phosphate transaminase (EC 2.6.1.9), encoded by CLOINNGCF_902652195_03175.
- Carbamoyl phosphate + L Ornithine ⇌ L-Citrulline + H+ + Phosphate in the cytosol. Ornithine carbamoyltransferase (EC 2.1.3.3), encoded by CLOINNGCF_902652195_19890.
- L Methionine S oxide + Reduced thioredoxin → H2O + L-Methionine + Oxidized thioredoxin in the cytosol. L methionine S oxide reductase  trdrd (EC 1.8.4.13, 1.8.4.14), encoded by CLOINNGCF_902652195_09970 or CLOINNGCF_902652195_17240.
- Hydrogen peroxide + L-Methionine → H2O + L Methionine S oxide in the cytosol. L methionine S oxide reductase  H2O2, encoded by CLOINNGCF_902652195_09970.

Genes: CLOINNGCF_902652195_10650, CLOINNGCF_902652195_03175, CLOINNGCF_902652195_03185, CLOINNGCF_902652195_03170, CLOINNGCF_902652195_09970, CLOINNGCF_902652195_17240, CLOINNGCF_902652195_19890